One carbon pool by folate in Lactiplantibacillus plantarum
Subsystem of Lactobacillus plantarum strain 5-2 (Tjmoutinho/Lactobacillus), a genome-scale metabolic model of Lactiplantibacillus plantarum. It holds 11 reactions and 7 genes.
The model file names no subsystems; reactions are grouped by the subsystem or pathway that their identifiers have in BiGG, VMH, KEGG or MetaCyc, so a group may be only a fragment of its pathway.

reaction | equation | compartment | EC | gene rule | PMID
5-methyltetrahydrofolate:NADP+ oxidoreductase | NADP + 5-Methyltetrahydrofolate <-> NADPH + H+ + 5-10-Methylenetetrahydrofolate | cytosol | 1.5.1.20 | 1590_._152_._peg_._1154 | -
5,10-methylenetetrahydrofolate:NADP+ oxidoreductase | NADP + 5-10-Methylenetetrahydrofolate <-> NADPH + 5-10-Methenyltetrahydrofolate | cytosol | 1.5.1.5 | 1590_._152_._peg_._1357 and 1590_._152_._peg_._1357 | -
5,10-Methenyltetrahydrofolate 5-hydrolase(decyclizing) | H2O + 5-10-Methenyltetrahydrofolate <-> H+ + 10-Formyltetrahydrofolate | cytosol | 3.5.4.9 | 1590_._152_._peg_._1585 or (1590_._152_._peg_._1357 and 1590_._152_._peg_._1357) | -
Formate:tetrahydrofolate ligase (ADP-forming) | ATP + Formate + Tetrahydrofolate <-> ADP + Phosphate + 10-Formyltetrahydrofolate | cytosol | 6.3.4.3 | 1590_._152_._peg_._1585 | -
rxn03005 | 2 H+ + Tetrahydrofolate + N-Formyl-GAR <-> H2O + 5-10-Methenyltetrahydrofolate + GAR | cytosol | 2.1.2.2 | 1590_._152_._peg_._2366 | -
S-Aminomethyldihydrolipoylprotein:(6S)-tetrahydrofolate aminomethyltransferase (ammonia-forming) | H2O + 5-10-Methenyltetrahydrofolate <-> H+ + 5-Formyltetrahydrofolate | cytosol | 2.1.2.10 | 1590_._152_._peg_._2366 | -
5-Formyltetrahydrofolate:L-glutamate N-formiminotransferase | L-Glutamate + 5-Formyltetrahydrofolate <-> H+ + Tetrahydrofolate + N-Formyl-L-glutamate | cytosol | 2.1.2.5 | 1590_._152_._peg_._1373 | -
5,6,7,8-Tetrahydrofolate:NADP+ oxidoreductase | NADP + Tetrahydrofolate <-> NADPH + H+ + Dihydrofolate | cytosol | 1.5.1.3 | 1590_._152_._peg_._1662 | -
Dihydrofolate:NADP+ oxidoreductase | NADP + Dihydrofolate <-> NADPH + H+ + Folate | cytosol | 1.5.1.3 | 1590_._152_._peg_._1662 | -
5-Formyltetrahydrofolate cyclo-ligase (ADP-forming) | ATP + 5-Formyltetrahydrofolate -> ADP + Phosphate + 5-10-Methenyltetrahydrofolate | cytosol | 6.3.3.2 | 1590_._152_._peg_._1331 | -
5-methyltetrahydrofolate:NAD+ oxidoreductase | NAD + 5-Methyltetrahydrofolate <-> NADH + H+ + 5-10-Methylenetetrahydrofolate | cytosol | 1.5.1.20 | 1590_._152_._peg_._1154 | -